Tyrosine metabolism in an organism or community that the file does not name
Subsystem of Automatically generated model for Zebrafish-Muscle-wt - Zebrafish-Muscle-wt (SimonLammmm/ad-pd-retinoid), a genome-scale metabolic model of an organism or community that the file does not name. It holds 14 reactions.
The model file names no subsystems; reactions are grouped by the subsystem or pathway that their identifiers have in BiGG, VMH, KEGG or MetaCyc, so a group may be only a fragment of its pathway.

1. L-Tyrosine:oxygen oxidoreductase (deaminating) [mitochondria] (TYROX), EC 1.4.3.2
   H2O + O2 + L-Tyrosine -> Ammonia + Hydrogen peroxide + 2-Hydroxy-3-(4-hydroxyphenyl)propenoate  (mitochondrial matrix)

2. 4-Hydroxyphenylpyruvate:oxygen oxidoreductase (hydroxylating,decarboxylating) [cytosol] (34HPPOR), EC 1.13.11.27
   O2 + 2-Hydroxy-3-(4-hydroxyphenyl)propenoate -> CO2 + Homogentisate C8H7O4  (cytoplasm)

3. Homogentisate:oxygen 1,2-oxidoreductase (decyclizing) [cytosol] (HGNTOR), EC 1.13.11.5
   O2 + Homogentisate C8H7O4 -> 4-Maleylacetoacetate C8H6O6  (cytoplasm)

4. 4-Maleylacetoacetate cis-trans-isomerase [cytosol] (MACACI), EC 5.2.1.2
   4-Maleylacetoacetate C8H6O6 -> 4-Fumarylacetoacetate C8H6O6  (cytoplasm)

5. 4-fumarylacetoacetate fumarylhydrolase [cytosol] (FUMAC), EC 3.7.1.2
   H2O + 4-Fumarylacetoacetate C8H6O6 -> Fumarate + Acetoacetate  (cytoplasm)

6. 4-Hydroxyphenylacetaldehyde:NADP+ oxidoreductase [cytosol] (4HOXPACDOX_NADP), EC 1.2.1.5
   H2O + NADP+ + 4-Hydroxyphenylacetaldehyde <-> NADPH + H+ + 4-Hydroxyphenylacetate  (cytoplasm)

7. 3,4-Dihydroxymandelaldehyde:NAD+ oxidoreductase [cytosol] (34DHXMANDACOX), EC 1.2.1.5
   H2O + NAD+ + 3,4-Dihydroxymandelaldehyde -> NADH + H+ + 34dhoxmand c  (cytoplasm)

8. 3,4-Dihydroxymandelaldehyde:NADP+ oxidoreductase [cytosol] (34DHXMANDACOX_NADP_), EC 1.2.1.5
   H2O + NADP+ + 3,4-Dihydroxymandelaldehyde <-> NADPH + H+ + 34dhoxmand c  (cytoplasm)

9. 3-Methoxy-4-hydroxyphenylacetaldehyde:NAD+ oxidoreductase [cytosol] (3M4HDXPAC), EC 1.2.1.5
   H2O + NAD+ + 3mox4hpac c <-> NADH + H+ + Homoval c  (cytoplasm)

10. 3-Methoxy-4-hydroxyphenylacetaldehyde:NADP+ oxidoreductase [cytosol] (R1690_c), EC 1.2.1.5
   H2O + NADP+ + 3mox4hpac c -> NADPH + H+ + Homoval c  (cytoplasm)

11. 3-Methoxy-4-hydroxyphenylglycolaldehyde:NAD+ oxidoreductase [cytosol] (3MOX4HOXPGALDOX), EC 1.2.1.5
   H2O + NAD+ + 3m4hpga c -> NADH + H+ + 3mox4hoxm c  (cytoplasm)

12. 3-Methoxy-4-hydroxyphenylglycolaldehyde:NADP+ oxidoreductase [cytosol] (3MOX4HOXPGALDOX_NADP_), EC 1.2.1.5
   H2O + NADP+ + 3m4hpga c <-> NADPH + H+ + 3mox4hoxm c  (cytoplasm)

13. formaldehyde dehydrogenase (FALDH), EC 1.1.1.284, 1.2.1.1
   NAD+ + Reduced glutathione + Formaldehyde <-> NADH + H+ + S-formylglutathionate(1-)  (cytoplasm)

14. S-Formylglutathione hydralase (SFGTH)
   H2O + S-formylglutathionate(1-) -> Reduced glutathione + Formate + H+  (cytoplasm)